One subsystem of workspaceTestingODEs20thAug (franciscozorrilla/Chalmers-iGEM2018), a genome-scale metabolic model of an organism or community that the file does not name: 9 reactions.

- crotonyl-CoA + H2O ⇌ (S)-3-hydroxybutyryl-CoA in the mitochondria. HMR_3164 (EC 4.2.1.17), no gene assigned.
- (S)-3-hydroxybutyryl-CoA + NAD+ ⇌ acetoacetyl-CoA + H+ + NADH in the mitochondria. HMR_3166 (EC 1.1.1.35, 1.1.1.211), no gene assigned.
- acetoacetyl-CoA + CoA ⇌ 2 acetyl-CoA in the mitochondria. HMR_3885 (EC 2.3.1.9), no gene assigned.
- 2-amino-3-carboxymuconate semialdehyde ⇌ H2O + quinolinate in the cytosol. HMR_4250, no gene assigned.
- 3-hydroxy-L-kynurenine ⇌ 3-hydroxykynurenamine + CO2 in the cytosol. HMR_8091 (EC 4.1.1.28), no gene assigned.
- 3-hydroxykynurenamine + O2 ⇌ 4,8-dihydroxyquinoline + H2O2 + NH3 in the cytosol. HMR_8092 (EC 1.4.3.4), no gene assigned.
- H2O + indole-3-acetaldehyde + NAD+ ⇌ H+ + indoleacetate + NADH in the mitochondria. HMR_8563 (EC 1.2.1.4, 1.2.1.5), no gene assigned.
- AKG + kynurenine ⇌ 4-(2-aminophenyl)-2,4-dioxobutanoate + glutamate in the cytosol. HMR_8564 (EC 2.6.1.7), no gene assigned.
- H+ + melatonin + NADPH + O2 ⇌ 6-hydroxymelatonin + H2O + NADP+ in the cytosol. HMR_8566 (EC 1.14.14.1), no gene assigned.

Subsystem: Tryptophan metabolism